One subsystem of Fischerella-sp-NIES-3754 (paromita98/RECONSTRUCTION-OF-GENOME-SCALE-METABOLIC-MODEL), a genome-scale metabolic model of an organism or community that the file does not name: 8 reactions.

reaction | equation | compartment | EC | gene rule | PMID
chitobiose N-acetylglucosaminohydrolase | H2O + Chitobiose → 2 N-Acetyl-D-glucosamine | cytosol | 3.2.1.52, 3.2.1.29, 3.2.1.30 | - | -
beta-D-Galactosyl-1,4-beta-D-glucosylceramide N-acetylhexosaminohydrolase | H2O + GA2 → N-Acetyl-D-chondrosamine + LacCer | cytosol | 3.2.1.52, 3.2.1.29, 3.2.1.30 | - | -
Trihexosylceramide N-acetylhexosaminohydrolase | H2O + Globoside → N-Acetyl-D-chondrosamine + Trihexosylceramide | cytosol | 3.2.1.52, 3.2.1.29, 3.2.1.30 | - | -
N-Acetyl-D-galactosaminyl-(N-acetylneuraminyl)-D-galactosyl-D- glucosylceramide N-acetylhexosaminohydrolase | H2O + GM2 → N-Acetyl-D-chondrosamine + GM3 | cytosol | 3.2.1.52, 3.2.1.29, 3.2.1.30 | - | -
chitobiose N-acetylglucosaminohydrolase | H2O + Chitobiose → 2 N-Acetyl-beta-D-glucosamine | cytosol | 3.2.1.52, 3.2.1.29, 3.2.1.30 | - | -
beta-D-Galactosyl-1,4-beta-D-glucosylceramide N-acetylhexosaminohydrolase | H2O + GA2 → LacCer + N-Acetyl-beta-D-galactosamine | cytosol | 3.2.1.52, 3.2.1.29, 3.2.1.30 | - | -
Trihexosylceramide N-acetylhexosaminohydrolase | H2O + Globoside → Trihexosylceramide + N-Acetyl-beta-D-galactosamine | cytosol | 3.2.1.52, 3.2.1.29, 3.2.1.30 | - | -
N-Acetyl-D-galactosaminyl-(N-acetylneuraminyl)-D-galactosyl-D- glucosylceramide N-acetylhexosaminohydrolase | H2O + GM2 → GM3 + N-Acetyl-beta-D-galactosamine | cytosol | 3.2.1.52, 3.2.1.29, 3.2.1.30 | - | -

Subsystem: chitin degradation II (Vibrio)